model (lasillje/MSC-Thermo): Purine and Pyrimidine Biosynthesis
Organism: an organism or community that the file does not name
23 reactions.
The model file names no subsystems; reactions are grouped by the subsystem or pathway that their identifiers have in BiGG, VMH, KEGG or MetaCyc, so a group may be only a fragment of its pathway.

reaction | equation | compartment | EC | gene rule | PMID
Adenylosuccinate lyase | (S)-2-[5-Amino-1-(5-phospho-D-ribosyl)imidazole-4-carboxamido]succinate => 5-Amino-1-(5-Phospho-D-ribosyl)imidazole-4-carboxamide + Fumarate | cytosol | 4.3.2.2 | - | -
Phosphoribosylaminoimidazolecarboxamide formyltransferase | 10-Formyltetrahydrofolate + 5-Amino-1-(5-Phospho-D-ribosyl)imidazole-4-carboxamide + H+ => 5-Formamido-1-(5-phospho-D-ribosyl)imidazole-4-carboxamide + 5,6,7,8-Tetrahydrofolate | cytosol | 2.1.2.3 | - | -
IMP cyclohydrolase | 5-Formamido-1-(5-phospho-D-ribosyl)imidazole-4-carboxamide => H2O + IMP C10H11N4O8P | cytosol | 2.1.2.3, 3.5.4.10 | - | -
Adenylosuccinate synthase | asp-L + GTP C10H12N5O14P3 + IMP C10H11N4O8P => N6-(1,2-Dicarboxyethyl)-AMP + GDP C10H12N5O11P2 + Phosphate + 2 H+ | cytosol | 6.3.4.4 | - | -
Adenylsuccinate lyase | N6-(1,2-Dicarboxyethyl)-AMP => AMP C10H12N5O7P + Fumarate | cytosol | 4.3.2.2 | - | -
GMP reductase | GMP C10H12N5O8P + NADPH + 1.89206 H+ <=> IMP C10H11N4O8P + NADP+ + Ammonia | cytosol | 1.7.1.7 | - | -
IMP dehydrogenase | H2O + IMP C10H11N4O8P + NAD+ <=> NADH + Xanthosine 5'-phosphate + H+ | cytosol | 1.1.1.205 | - | -
GMP synthase | ATP C10H12N5O13P3 + gln-L + H2O + Xanthosine 5'-phosphate <=> AMP C10H12N5O7P + glu-L + GMP C10H12N5O8P + Diphosphate + 2.88946 H+ | cytosol | 6.3.5.2 | - | -
CTP synthase (glutamine) | ATP C10H12N5O13P3 + gln-L + H2O + UTP C9H11N2O15P3 <=> ADP C10H12N5O10P2 + CTP C9H12N3O14P3 + glu-L + Phosphate + H+ | cytosol | 6.3.4.2 | - | -
Phosphoribosylglycinamide formyltransferase | 10-Formyltetrahydrofolate + N1-(5-Phospho-D-ribosyl)glycinamide <=> N2-Formyl-N1-(5-phospho-D-ribosyl)glycinamide + 5,6,7,8-Tetrahydrofolate + 0.860247 H+ | cytosol | 2.1.2.2 | - | -
GAR transformylase-T | ATP C10H12N5O13P3 + Formate + N1-(5-Phospho-D-ribosyl)glycinamide <=> ADP C10H12N5O10P2 + N2-Formyl-N1-(5-phospho-D-ribosyl)glycinamide + Phosphate + 0.860247 H+ | cytosol | 2.1.2, 2.1.2.- | - | -
Phosphoribosylformylglycinamidine synthase | ATP C10H12N5O13P3 + N2-Formyl-N1-(5-phospho-D-ribosyl)glycinamide + gln-L + H2O => ADP C10H12N5O10P2 + 2-(Formamido)-N1-(5-phospho-D-ribosyl)acetamidine + glu-L + Phosphate + H+ | cytosol | 6.3.5.3 | - | -
Phosphoribosylaminoimidazole synthase | ATP C10H12N5O13P3 + 2-(Formamido)-N1-(5-phospho-D-ribosyl)acetamidine => ADP C10H12N5O10P2 + 5-amino-1-(5-phospho-D-ribosyl)imidazole + Phosphate + 1.78645 H+ | cytosol | 6.3.3.1 | - | -
Phosphoribosylaminoimidazole carboxylase | 5-amino-1-(5-phospho-D-ribosyl)imidazole + ATP C10H12N5O13P3 + co2tot => 5-phosphoribosyl-5-carboxyaminoimidazole + ADP C10H12N5O10P2 + Phosphate + 1.21355 H+ | cytosol | 6.3.4.18 | - | -
Phosphoribosylaminoimidazole carboxylase (mutase rxn) | 5-phosphoribosyl-5-carboxyaminoimidazole => 5-amino-1-(5-phospho-D-ribosyl)imidazole-4-carboxylate | cytosol | 5.4.99.18 | - | -
Aspartate carbamoyltransferase | asp-L + Carbamoyl phosphate => N-Carbamoyl-L-aspartate + Phosphate | cytosol | 2.1.3.2 | - | -
Dihydroorotase | N-Carbamoyl-L-aspartate + H+ => (S)-Dihydroorotate + H2O | cytosol | 3.5.2.3 | - | -
Dihydoorotic acid dehydrogenase (quinone8) | (S)-Dihydroorotate + Ubiquinone-8 => Orotate C5H3N2O4 + Ubiquinol-8 | cytosol | - | - | -
Dihydroorotic acid (menaquinone-8) | (S)-Dihydroorotate + Menaquinone 8 <=> Menaquinol 8 + Orotate C5H3N2O4 | cytosol | - | - | -
Orotate phosphoribosyltransferase | Orotate C5H3N2O4 + 5-Phospho-alpha-D-ribose 1-diphosphate => Orotidine 5'-phosphate + Diphosphate + 1.88946 H+ | cytosol | 2.4.2.10 | - | -
Orotidine-5'-phosphate decarboxylase | Orotidine 5'-phosphate + H2O => co2tot + UMP C9H11N2O9P | cytosol | 4.1.1.23 | - | -
Glutamine phosphoribosyldiphosphate amidotransferase | gln-L + H2O + 5-Phospho-alpha-D-ribose 1-diphosphate => glu-L + Diphosphate + 5-Phospho-beta-D-ribosylamine + 1.64467 H+ | cytosol | 2.4.2.14 | - | -
Phosphoribosylglycinamide synthase | ATP C10H12N5O13P3 + Glycine + 5-Phospho-beta-D-ribosylamine => ADP C10H12N5O10P2 + N1-(5-Phospho-D-ribosyl)glycinamide + Phosphate + 0.384541 H+ | cytosol | 6.3.4.13 | - | -